Path2Models BMID000000140976: Reactions with no subsystem (part 4 of 6)
Organism: Mesorhizobium ciceri bv. biserrulae (strain HAMBI 2942 / LMG 23838 / WSM1271)
838 reactions and 760 genes.

419. MNXR63885_i, EC 2.4.1.1
   phosphate + alpha-D-glucose ⇌ alpha-D-glucose 1-phosphate(2-) + alpha-D-glucose  (intracellular)
   Genes: MetaCyc_GHQ5_5004_MONOMER

420. MNXR14470_i, EC 3.2.1.-, 3.2.1.20, 3.2.1.3
   H2O + nigerose ⇌ 2 alpha-D-glucose  (intracellular)
   Genes: MetaCyc_GHQ5_6409_MONOMER or MetaCyc_GHQ5_1297_MONOMER or MetaCyc_GHQ5_2387_MONOMER or MetaCyc_GHQ5_2392_MONOMER or MetaCyc_GHQ5_2823_MONOMER or MetaCyc_GHQ5_3165_MONOMER or MetaCyc_GHQ5_3534_MONOMER or MetaCyc_GHQ5_4890_MONOMER or MetaCyc_GHQ5_5121_MONOMER

421. MNXR61972_i, EC 2.4.1.21
   ADP + alpha-D-glucose ⇌ ADP-D-glucose + alpha-D-glucose  (intracellular)
   Genes: MetaCyc_GHQ5_5001_MONOMER

422. MNXR61734_i, EC 3.2.1.1, 3.2.1.98
   H2O + alpha-D-glucose ⇌ alpha-maltohexaose + alpha-D-glucose  (intracellular)
   Genes: MetaCyc_GHQ5_396_MONOMER or MetaCyc_GHQ5_4998_MONOMER

423. MNXR61869_i, EC 3.2.1.1
   H2O + alpha-D-glucose ⇌ alpha-maltopentaose + alpha-D-glucose  (intracellular)
   Genes: MetaCyc_GHQ5_396_MONOMER or MetaCyc_GHQ5_4998_MONOMER

424. MNXR39720_i, EC 3.2.1.20
   H2O + alpha-maltotriose ⇌ beta-maltose + alpha-D-glucose  (intracellular)

425. MNXR61970_i, EC 2.4.1.18
   alpha-D-glucose ⇌ glycogen  (intracellular)
   Genes: MetaCyc_GHQ5_5003_MONOMER

426. MNXR61973_i, EC 2.4.1.1
   limit dextrin + alpha-D-glucose 1-phosphate(2-) ⇌ glycogen + phosphate  (intracellular)
   Genes: MetaCyc_GHQ5_5004_MONOMER

427. MNXR37145_i, EC 2.4.1.1
   alpha-maltotetraose + alpha-D-glucose 1-phosphate(2-) ⇌ glycogen + phosphate  (intracellular)
   Genes: MetaCyc_GHQ5_5004_MONOMER

428. MNXR37839_i, EC 2.4.1.1
   alpha-D-glucose 1-phosphate(2-) ⇌ a debranched limit dextrin + phosphate  (intracellular)
   Genes: MetaCyc_GHQ5_5004_MONOMER

429. MNXR63884_i, EC 3.2.1.33
   H2O + limit dextrin ⇌ alpha-maltotetraose + a debranched limit dextrin  (intracellular)
   Genes: MetaCyc_GHQ5_3125_MONOMER

430. MNXR39737_i, EC 2.4.1.1
   alpha-maltotriose + alpha-D-glucose 1-phosphate(2-) ⇌ alpha-maltotetraose + phosphate  (intracellular)
   Genes: MetaCyc_GHQ5_5004_MONOMER

431. MNXR37560_i, EC 2.4.1.1
   a linear malto-oligosaccharide + phosphate ⇌ a linear malto-oligosaccharide + alpha-D-glucose 1-phosphate(2-)  (intracellular)
   Genes: MetaCyc_GHQ5_5004_MONOMER

432. MNXR37629_i, EC 2.4.1.1
   a long-linear glucan + phosphate ⇌ a long-linear glucan + alpha-D-glucose 1-phosphate(2-)  (intracellular)
   Genes: MetaCyc_GHQ5_5004_MONOMER

433. MNXR22480_i, EC 3.2.1.1
   H2O + a long-linear glucan ⇌ a short glucan  (intracellular)
   Genes: MetaCyc_GHQ5_396_MONOMER or MetaCyc_GHQ5_4998_MONOMER

434. MNXR19790_i, EC 3.2.1.73
   lichenan + H2O ⇌ a short glucan  (intracellular)
   Genes: MetaCyc_GHQ5_240_MONOMER

435. MNXR37313_i
   beta-D-glucose 1-phosphate(2-) ⇌ alpha-D-glucose 1-phosphate(2-)  (intracellular)

436. D-Glucose-1-phosphate phosphohydrolase, EC 3.1.3.10
   H2O + alpha-D-glucose 1-phosphate(2-) ⇌ D-glucopyranose + phosphate  (intracellular)
   KEGG R00304

437. MNXR61962_i, EC 5.3.1.5
   D-glucopyranose ⇌ keto-D-fructose  (intracellular)
   Genes: MetaCyc_GHQ5_421_MONOMER

438. MNXR61950_i, EC 2.7.1.69
   H2O + a [protein]-L-histidine + D-fructofuranose 1-phosphate(2-) ⇌ keto-D-fructose + 3'-phospho-L-histidine  (intracellular)
   Genes: MetaCyc_GHQ5_1489_MONOMER

439. MNXR62005_i, EC 2.7.1.69
   3'-phospho-L-histidine + alpha-lactose ⇌ lactose 6-phosphate + a [protein]-L-histidine  (intracellular)
   Genes: MetaCyc_GHQ5_1489_MONOMER

440. MNXR61610_i, EC 2.7.1.69
   sucrose + 3'-phospho-L-histidine ⇌ a [protein]-L-histidine + sugar phosphate  (intracellular)
   Genes: MetaCyc_GHQ5_1489_MONOMER

441. MNXR61613_i, EC 2.7.3.9
   pyruvate + 3'-phospho-L-histidine ⇌ a [protein]-L-histidine + phosphoenolpyruvate  (intracellular)
   Genes: MetaCyc_GHQ5_217_MONOMER or MetaCyc_GHQ5_1491_MONOMER or MetaCyc_GHQ5_1626_MONOMER

442. MNXR19579_i, EC 2.7.13.3
   H(+) + a protein N-phospho-L-histidine + ADP ⇌ ATP + a [protein]-L-histidine  (intracellular)
   Genes: MetaCyc_GHQ5_3231_MONOMER

443. Phosphoenolpyruvate:glycerone phosphotransferase, EC 2.7.1.121
   pyruvate + glycerone phosphate ⇌ glycerone + phosphoenolpyruvate  (intracellular)
   Genes: MetaCyc_GHQ5_214_MONOMER or MetaCyc_GHQ5_5379_MONOMER
   KEGG R01012

444. MNXR6776_i, EC 4.1.1.31
   oxaloacetate + phosphate ⇌ bicarbonate + phosphoenolpyruvate  (intracellular)

445. MNXR62331_i, EC 1.2.1.27
   H(+) + NADH(2-) + bicarbonate + propanoyl-CoA ⇌ CoA + H2O + NAD(+) + (S)-methylmalonate semialdehyde  (intracellular)

446. RXN-14056
   (R)-methylmalonate-semialdehyde ⇌ (S)-methylmalonate semialdehyde  (intracellular)

447. MNXR22320_i, EC 1.1.1.35
   H(+) + NADH(2-) + 3,24-dioxocholest-4-en-26-oyl-CoA ⇌ NAD(+) + 24-hydroxy-3-oxocholest-4-en-26-oyl-CoA  (intracellular)
   Genes: MetaCyc_GHQ5_427_MONOMER or MetaCyc_GHQ5_1078_MONOMER or MetaCyc_GHQ5_1586_MONOMER or MetaCyc_GHQ5_2048_MONOMER or MetaCyc_GHQ5_5361_MONOMER or MetaCyc_GHQ5_6064_MONOMER

448. MNXR62107_i, EC 1.8.1.-
   H2O + NAD(+) + a primary alcohol ⇌ H(+) + NADH(2-) + alkyl hydroperoxide  (intracellular)
   Genes: MetaCyc_GHQ5_147_MONOMER or MetaCyc_GHQ5_2405_MONOMER or MetaCyc_GHQ5_3066_MONOMER or MetaCyc_GHQ5_3122_MONOMER

449. MNXR9877_i, EC 3.6.1.18, 3.6.1.22, 3.6.1.9
   2 H(+) + AMP + NMNH ⇌ NADH(2-) + H2O  (intracellular)
   Genes: MetaCyc_GHQ5_385_MONOMER

450. MNXR22324_i, EC 1.1.1.35
   H(+) + NADH(2-) + 3,22-dioxochol-4-en-24-oyl-CoA ⇌ NAD(+) + 22-hydroxy-3-oxochol-4-en-24-oyl-CoA  (intracellular)
   Genes: MetaCyc_GHQ5_427_MONOMER or MetaCyc_GHQ5_1078_MONOMER or MetaCyc_GHQ5_1586_MONOMER or MetaCyc_GHQ5_2048_MONOMER or MetaCyc_GHQ5_5361_MONOMER or MetaCyc_GHQ5_6064_MONOMER

451. MNXR20704_i, EC 1.2.1.3
   H2O + octanal + NAD(+) ⇌ 2 H(+) + NADH(2-) + octanoate  (intracellular)
   Genes: MetaCyc_GHQ5_6281_MONOMER or MetaCyc_GHQ5_6313_MONOMER or MetaCyc_GHQ5_6339_MONOMER or MetaCyc_GHQ5_150_MONOMER or MetaCyc_GHQ5_276_MONOMER or MetaCyc_GHQ5_695_MONOMER or MetaCyc_GHQ5_706_MONOMER or MetaCyc_GHQ5_1086_MONOMER or MetaCyc_GHQ5_1198_MONOMER or MetaCyc_GHQ5_1866_MONOMER or MetaCyc_GHQ5_1885_MONOMER or MetaCyc_GHQ5_2017_MONOMER or MetaCyc_GHQ5_2529_MONOMER or MetaCyc_GHQ5_2643_MONOMER or MetaCyc_GHQ5_2665_MONOMER or MetaCyc_GHQ5_2762_MONOMER or MetaCyc_GHQ5_5448_MONOMER or MetaCyc_GHQ5_5456_MONOMER or MetaCyc_GHQ5_5747_MONOMER or MetaCyc_GHQ5_5825_MONOMER

452. MNXR62429_i, EC 1.1.1.35
   H(+) + NADH(2-) + acetoacetyl-CoA ⇌ (S)-3-hydroxybutanoyl-CoA(4-) + NAD(+)  (intracellular)
   Genes: MetaCyc_GHQ5_427_MONOMER or MetaCyc_GHQ5_1078_MONOMER or MetaCyc_GHQ5_1586_MONOMER or MetaCyc_GHQ5_2048_MONOMER or MetaCyc_GHQ5_5361_MONOMER or MetaCyc_GHQ5_6064_MONOMER

453. MNXR22345_i, EC 1.1.1.35
   H(+) + NADH(2-) + 3-[(3aS,4S,5R,7aS)-5-hydroxy-7a-methyl-1-oxo-octahydro-1H-inden-4-yl]-3-oxopropanoyl-CoA ⇌ NAD(+) + 3-[(3aS,4S,5R,7aS)-5-hydroxy-7a-methyl-1-oxo-octahydro-1H-inden-4-yl]-3-hydroxypropanoyl-CoA  (intracellular)
   Genes: MetaCyc_GHQ5_427_MONOMER or MetaCyc_GHQ5_1078_MONOMER or MetaCyc_GHQ5_1586_MONOMER or MetaCyc_GHQ5_2048_MONOMER or MetaCyc_GHQ5_5361_MONOMER or MetaCyc_GHQ5_6064_MONOMER

454. MNXR22344_i, EC 4.2.1.-
   H2O + (2E)-3-[(3aS,4S,5R,7aS)-5-hydroxy-7a-methyl-1-oxo-octahydro-1H-inden-4-yl]prop-2-enoyl-CoA ⇌ 3-[(3aS,4S,5R,7aS)-5-hydroxy-7a-methyl-1-oxo-octahydro-1H-inden-4-yl]-3-hydroxypropanoyl-CoA  (intracellular)

455. RXN66-479
   phytenal: C20H38O + NAD(+) + H2O ⇌ phytenate: C20H37O2 + NADH(2-) + 2 H(+)  (intracellular)

456. MNXR21331_i, EC 1.1.1.35
   H(+) + NADH(2-) + 4-hydroxybenzoyl-acetyl-CoA ⇌ 3-(4-hydroxyphenyl)-3-hydroxy-propionyl-CoA + NAD(+)  (intracellular)
   Genes: MetaCyc_GHQ5_427_MONOMER or MetaCyc_GHQ5_1078_MONOMER or MetaCyc_GHQ5_1586_MONOMER or MetaCyc_GHQ5_2048_MONOMER or MetaCyc_GHQ5_5361_MONOMER or MetaCyc_GHQ5_6064_MONOMER

457. MNXR21330_i, EC 4.2.1.17
   H2O + 4-coumaroyl-CoA ⇌ 3-(4-hydroxyphenyl)-3-hydroxy-propionyl-CoA  (intracellular)
   Genes: MetaCyc_GHQ5_110_MONOMER or MetaCyc_GHQ5_430_MONOMER or MetaCyc_GHQ5_1886_MONOMER or MetaCyc_GHQ5_4487_MONOMER or MetaCyc_GHQ5_4542_MONOMER or MetaCyc_GHQ5_4722_MONOMER or MetaCyc_GHQ5_5116_MONOMER or MetaCyc_GHQ5_6056_MONOMER or MetaCyc_GHQ5_6100_MONOMER or MetaCyc_GHQ5_3485_MONOMER

458. MNXR62629_i, EC 1.1.1.35
   H(+) + NADH(2-) + 3-oxohexanoyl-CoA ⇌ (S)-3-hydroxyhexanoyl-CoA + NAD(+)  (intracellular)
   Genes: MetaCyc_GHQ5_427_MONOMER or MetaCyc_GHQ5_1078_MONOMER or MetaCyc_GHQ5_1586_MONOMER or MetaCyc_GHQ5_2048_MONOMER or MetaCyc_GHQ5_5361_MONOMER or MetaCyc_GHQ5_6064_MONOMER

459. MNXR62610_i, EC 1.1.1.35
   H(+) + NADH(2-) + 3-oxodecanoyl-CoA ⇌ (S)-3-hydroxydecanoyl-CoA + NAD(+)  (intracellular)
   Genes: MetaCyc_GHQ5_427_MONOMER or MetaCyc_GHQ5_1078_MONOMER or MetaCyc_GHQ5_1586_MONOMER or MetaCyc_GHQ5_2048_MONOMER or MetaCyc_GHQ5_5361_MONOMER or MetaCyc_GHQ5_6064_MONOMER

460. MNXR61444_i, EC 1.1.1.211, 1.1.1.35
   H(+) + NADH(2-) + 3-oxo-fatty acyl-CoA(4-) ⇌ a (3S)-3-hydroxyacyl-CoA + NAD(+)  (intracellular)
   Genes: MetaCyc_GHQ5_427_MONOMER or MetaCyc_GHQ5_1078_MONOMER or MetaCyc_GHQ5_1586_MONOMER or MetaCyc_GHQ5_2048_MONOMER or MetaCyc_GHQ5_5361_MONOMER or MetaCyc_GHQ5_6064_MONOMER

461. MNXR20333_i, EC 4.2.1.17, 4.2.1.74
   H2O + a trans-2-enoyl-CoA ⇌ a (3S)-3-hydroxyacyl-CoA  (intracellular)
   Genes: MetaCyc_GHQ5_110_MONOMER or MetaCyc_GHQ5_430_MONOMER or MetaCyc_GHQ5_1886_MONOMER or MetaCyc_GHQ5_4487_MONOMER or MetaCyc_GHQ5_4542_MONOMER or MetaCyc_GHQ5_4722_MONOMER or MetaCyc_GHQ5_5116_MONOMER or MetaCyc_GHQ5_6056_MONOMER or MetaCyc_GHQ5_6100_MONOMER or MetaCyc_GHQ5_3485_MONOMER

462. MNXR61938_i, EC 6.5.1.2
   DNA + NAD(+) + (deoxynucleotides)(m) ⇌ AMP + beta-nicotinamide D-ribonucleotide + (deoxynucleotides)(m)  (intracellular)
   Genes: MetaCyc_GHQ5_789_MONOMER or MetaCyc_GHQ5_2831_MONOMER

463. MNXR61937_i, EC 6.5.1.1
   diphosphate(3-) + AMP + deoxyribonucleotide ⇌ deoxyribonucleotide + ATP + (deoxynucleotides)(m)  (intracellular)
   Genes: MetaCyc_GHQ5_789_MONOMER or MetaCyc_GHQ5_2831_MONOMER

464. MNXR22914_i, EC 1.1.1.1
   H(+) + NADH(2-) + 3-methylthiopropanal ⇌ 3-methylthiopropanol + NAD(+)  (intracellular)
   Genes: MetaCyc_GHQ5_6003_MONOMER

465. Secondary_alcohol:NAD+ oxidoreductase, EC 1.1.1.1, 1.1.1.-
   H(+) + NADH(2-) + ketone ⇌ a secondary alcohol + NAD(+)  (intracellular)
   Genes: MetaCyc_GHQ5_6003_MONOMER
   KEGG R00624

466. MNXR37188_i, EC 1.1.1.57
   H(+) + NADH(2-) + keto-D-fructuronate ⇌ D-mannonate + NAD(+)  (intracellular)
   Genes: MetaCyc_GHQ5_1189_MONOMER

467. MNXR21100_i, EC 1.1.1.1
   H(+) + NADH(2-) + 3-methoxy-4-hydroxyphenylglycolaldehyde ⇌ 3-methoxy-4-hydroxyphenylglycol + NAD(+)  (intracellular)
   Genes: MetaCyc_GHQ5_6003_MONOMER

468. MNXR4977_i, EC 1.1.1.58
   H(+) + NADH(2-) + D-tagaturonate ⇌ D-altronate + NAD(+)  (intracellular)

469. RXN66-478
   phytol + NAD(+) ⇌ phytenal: C20H38O + NADH(2-) + H(+)  (intracellular)
   Genes: MetaCyc_GHQ5_6003_MONOMER

470. 3-Methylbutanol:NAD(P) oxidoreductase, EC 1.1.1.1, 1.1.1.265
   H(+) + NADH(2-) + 3-methylbutanal ⇌ isoamylol + NAD(+)  (intracellular)
   Genes: MetaCyc_GHQ5_6003_MONOMER
   KEGG R05685

471. MNXR22689_i, EC 1.1.1.1
   H(+) + NADH(2-) + 3-indoleglycolaldehyde ⇌ NAD(+) + indole-3-glycol  (intracellular)
   Genes: MetaCyc_GHQ5_6003_MONOMER

472. MNXR22908_i, EC 1.1.1.1
   H(+) + NADH(2-) + 2-methylbutanal ⇌ 2-methylbutan-1-ol + NAD(+)  (intracellular)
   Genes: MetaCyc_GHQ5_6003_MONOMER

473. MNXR23091_i, EC 1.2.1.-
   2 H2O + L-1-piperideine-6-carboxylate + NAD(+) ⇌ H(+) + NADH(2-) + L-2-aminoadipate  (intracellular)
   Genes: MetaCyc_GHQ5_2017_MONOMER

474. MNXR21032_i, EC 1.1.1.1
   H(+) + NADH(2-) + (5-hydroxyindol-3-yl)acetaldehyde ⇌ NAD(+) + 5-hydroxytryptophol  (intracellular)
   Genes: MetaCyc_GHQ5_6003_MONOMER

475. MNXR26379_i, EC 1.17.1.4
   2 H(+) + NADH(2-) + urate ⇌ 9H-xanthine + H2O + NAD(+)  (intracellular)
   Genes: MetaCyc_GHQ5_373_MONOMER or MetaCyc_GHQ5_372_MONOMER

476. MNXR22195_i, EC 1.2.1.-
   H2O + NAD(+) + phosphonoacetaldehyde ⇌ 2 H(+) + NADH(2-) + hydrogen phosphonatoacetate(2-)  (intracellular)
   Genes: MetaCyc_GHQ5_5351_MONOMER

477. R04049, EC 1.1.1.125
   H(+) + NADH(2-) + 3-dehydro-2-deoxy-D-gluconate ⇌ 2-deoxy-D-gluconate + NAD(+)  (intracellular)
   Genes: MetaCyc_GHQ5_1196_MONOMER
   KEGG R04049

478. RXN-13872
   NAD(+) ⇌ cyclic ADP-ribose: C15H20N5O13P2 + nicotinamide  (intracellular)

479. MNXR11688_i, EC 4.2.1.84
   H2O + 3-cyanopyridine ⇌ nicotinamide  (intracellular)
   Genes: MetaCyc_GHQ5_3282_MONOMER or MetaCyc_GHQ5_3283_MONOMER

480. RXN-13873
   cyclic ADP-ribose: C15H20N5O13P2 + H2O ⇌ ADP-D-ribose + H(+)  (intracellular)

481. L-Histidinol:NAD+ oxidoreductase, EC 1.1.1.23
   3 H(+) + 2 NADH(2-) + L-histidine zwitterion ⇌ L-histidinol(1+) + H2O + 2 NAD(+)  (intracellular)
   Genes: MetaCyc_GHQ5_2398_MONOMER or MetaCyc_GHQ5_2696_MONOMER
   KEGG R01158

482. MNXR23378_i, EC 1.8.1.4
   H(+) + NADH(2-) + a [glycine-cleavage complex H protein] N6-lipoyl-L-lysine ⇌ a [glycine-cleavage complex H protein] N6-dihydrolipoyl-L-lysine + NAD(+)  (intracellular)
   Genes: MetaCyc_GHQ5_890_MONOMER or MetaCyc_GHQ5_1002_MONOMER or MetaCyc_GHQ5_3747_MONOMER

483. MNXR20390_i, EC 2.1.2.10
   a [glycine-cleavage complex H protein] N6-aminomethyldihydrolipoyl-L-lysine + (6S)-5,6,7,8-tetrahydrofolate ⇌ a [glycine-cleavage complex H protein] N6-dihydrolipoyl-L-lysine + NH4(+) + (6R)-5,10-methylenetetrahydrofolate  (intracellular)
   Genes: MetaCyc_GHQ5_700_MONOMER or MetaCyc_GHQ5_2065_MONOMER or MetaCyc_GHQ5_3387_MONOMER or MetaCyc_GHQ5_4229_MONOMER or MetaCyc_GHQ5_5208_MONOMER or MetaCyc_GHQ5_5223_MONOMER

484. R09093
   (6R)-5,10-methylenetetrahydrofolate + H2O ⇌ formaldehyde + (6S)-5,6,7,8-tetrahydrofolate  (intracellular)
   KEGG R09093

485. MNXR62026_i, EC 2.1.2.9
   (6S)-5,6,7,8-tetrahydrofolate + N-formylmethionyl-tRNA(fMet) ⇌ 10-formyltetrahydrofolate(2-) + L-methionyl-tRNA(fMet)  (intracellular)
   Genes: MetaCyc_GHQ5_607_MONOMER

486. RXN-13907
   L-phenylalanine + 10-formyltetrahydrofolate(2-) + dioxygen ⇌ L-tyrosine zwitterion + 10-formyltetrahydrofolate-4a-carbinolamine: C20H21N7O8  (intracellular)
   Genes: MetaCyc_GHQ5_622_MONOMER

487. L-phenylalanine,tetrahydrobiopterin:oxygen oxidoreductase(4-hydroxylating), EC 1.14.16.1
   5,6,7,8-tetrahydrobiopterin + dioxygen + L-phenylalanine ⇌ 4a-hydroxytetrahydrobiopterin + L-tyrosine zwitterion  (intracellular)
   Genes: MetaCyc_GHQ5_622_MONOMER
   KEGG R07211

488. MNXR26404_i, EC 1.14.18.1
   dioxygen + L-tyrosine zwitterion ⇌ L-dopaquinone zwitterion + H2O  (intracellular)
   Genes: MetaCyc_GHQ5_2588_MONOMER

489. MNXR57578_i, EC 4.1.99.19
   2 H(+) + 2-iminoacetate + 5'-deoxyadenosine + L-methionine zwitterion + 4-methylphenol + an oxidized electron acceptor ⇌ S-adenosyl-L-methionine + AH2 + L-tyrosine zwitterion  (intracellular)

490. D-Gluconate:acceptor 2-oxidoreductase, EC 1.1.99.3
   AH2 + 2-dehydro-D-gluconate ⇌ D-gluconate + an oxidized electron acceptor  (intracellular)
   Genes: MetaCyc_GHQ5_4131_MONOMER or MetaCyc_GHQ5_4132_MONOMER or MetaCyc_GHQ5_4966_MONOMER or MetaCyc_GHQ5_5538_MONOMER
   KEGG R01742

491. donor:hydrogen-peroxide oxidoreductase, EC 1.11.1.16, 1.11.1.21, 1.11.1.7
   2 H2O + an oxidized electron acceptor ⇌ hydrogen peroxide + AH2  (intracellular)
   Genes: MetaCyc_GHQ5_2336_MONOMER
   KEGG R03532

492. MNXR62003_i, EC 1.1.99.13
   AH2 + 3'-ketolactose ⇌ an oxidized electron acceptor + alpha-lactose  (intracellular)

493. hydrogen:(acceptor) oxidoreductase, EC 1.12.1.2, 1.12.2.1, 1.12.99.6
   AH2 ⇌ an oxidized electron acceptor + H2  (intracellular)
   KEGG R07182

494. MNXR62576_i
   2 H(+) + a reduced hydrogenase 3 ⇌ an oxidized hydrogenase 3 + H2  (intracellular)

495. MNXR22038_i
   H(+) + a reduced hydrogenase 3 + CO(2) ⇌ an oxidized hydrogenase 3 + formate  (intracellular)
   Genes: MetaCyc_GHQ5_143_MONOMER

496. GTP 7,8-8,9-dihydrolase, EC 3.5.4.16
   H2O + GTP ⇌ H(+) + formate + 7,8-dihydroneopterin 3'-triphosphate(4-)  (intracellular)
   Genes: MetaCyc_GHQ5_4259_MONOMER
   KEGG R00424

497. Reduced ferredoxin:dinitrogen oxidoreductase (ATP-hydrolysing), EC 1.18.6.1
   H2 ⇌ 2 H(+) + 2 e(-)  (intracellular)
   Genes: MetaCyc_GHQ5_4454_MONOMER
   KEGG R00067

498. MNXR64198_i
   thioredoxin ⇌ thioredoxin disulfide + 2 e(-)  (intracellular)

499. MNXR61474_i, EC 1.8.4.12
   thioredoxin + a protein-L-methionine-(R)-S-oxide ⇌ thioredoxin disulfide + H2O + L-methionine zwitterion  (intracellular)
   Genes: MetaCyc_GHQ5_630_MONOMER or MetaCyc_GHQ5_1253_MONOMER

500. MNXR61744_i, EC 3.4.11.18
   H2O + a protein with N-terminal methionine ⇌ L-methionine zwitterion + a peptide  (intracellular)
   Genes: MetaCyc_GHQ5_4280_MONOMER

501. MNXR24120_i, EC 2.4.99.17
   2 H(+) + an epoxyqueuosine34 in tRNA + adenine + L-methionine zwitterion ⇌ a 7-aminomethyl-7-deazaguanosine34 in tRNA + S-adenosyl-L-methionine  (intracellular)
   Genes: MetaCyc_GHQ5_4097_MONOMER

502. MNXR63854_i, EC 2.4.2.29
   7-ammoniomethyl-7-deazaguanine + a guanine34 in tRNA ⇌ a 7-aminomethyl-7-deazaguanosine34 in tRNA + guanine  (intracellular)
   Genes: MetaCyc_GHQ5_4095_MONOMER

503. MNXR62085_i, EC 2.4.2.29
   H(+) + queuine + a guanine34 in tRNA ⇌ guanine + queuosine at position 34 of a tRNA  (intracellular)
   Genes: MetaCyc_GHQ5_4095_MONOMER

504. MNXR49556_i
   an epoxyqueuosine34 in tRNA ⇌ queuosine at position 34 of a tRNA  (intracellular)
   Genes: MetaCyc_GHQ5_763_MONOMER

505. MNXR24172_i, EC 3.2.2.1
   H2O + guanosine ⇌ aldehydo-D-ribose + guanine  (intracellular)

506. MNXR62121_i, EC 3.2.2.8
   H(+) + H2O + pyrimidine nucleoside ⇌ aldehydo-D-ribose + pyrimidine nucleobase  (intracellular)
   Genes: MetaCyc_GHQ5_1773_MONOMER

507. MNXR24255_i
   beta-D-ribose ⇌ aldehydo-D-ribose  (intracellular)

508. MNXR20082_i, EC 3.2.2.7
   H2O + adenosine ⇌ adenine + aldehydo-D-ribose  (intracellular)
   Genes: MetaCyc_GHQ5_1773_MONOMER

509. MNXR62118_i, EC 2.7.1.15
   H(+) + ADP + D-ribose 5-phosphate ⇌ aldehydo-D-ribose + ATP  (intracellular)
   Genes: MetaCyc_GHQ5_4463_MONOMER

510. MNXR22786_i
   H(+) + ribose-1-arsenate + dihydrolipoate ⇌ lipoate + aldehydo-D-ribose + arsenite(1-)  (intracellular)
   Genes: MetaCyc_GHQ5_2767_MONOMER

511. MNXR5507_i, EC 3.2.2.-
   H2O + cytidine ⇌ aldehydo-D-ribose + cytosine  (intracellular)

512. MNXR6175_i, EC 3.2.2.3
   H2O + uridine ⇌ uracil + aldehydo-D-ribose  (intracellular)
   Genes: MetaCyc_GHQ5_1773_MONOMER

513. MNXR24137_i, EC 3.2.2.27
   uracil + an AP(apurinic or apyrimidinic) site created by glycosylic bond cleavage ⇌ a DNA with uracil  (intracellular)
   Genes: MetaCyc_GHQ5_4889_MONOMER or MetaCyc_GHQ5_5561_MONOMER

514. MNXR62126_i, EC 2.3.1.184
   H(+) + 5'-S-methyl-5'-thioadenosine + AAI + holo-[acyl-carrier protein] ⇌ S-adenosyl-L-methionine + a 3-oxo-octanoyl-[acp]  (intracellular)
   Genes: MetaCyc_GHQ5_5634_MONOMER

515. MNXR61507_i, EC 2.3.1.184
   H(+) + 5'-S-methyl-5'-thioadenosine + an acyl-homoserine lactone + holo-[acyl-carrier protein] ⇌ S-adenosyl-L-methionine + acyl-[acyl-carrier protein]  (intracellular)
   Genes: MetaCyc_GHQ5_5634_MONOMER

516. MNXR61508_i, EC 2.3.1.41
   CO(2) + a 3-oxoacyl-[acp] + holo-[acyl-carrier protein] ⇌ a malonyl-[acp] + acyl-[acyl-carrier protein]  (intracellular)
   Genes: MetaCyc_GHQ5_6438_MONOMER or MetaCyc_GHQ5_11_MONOMER or MetaCyc_GHQ5_528_MONOMER or MetaCyc_GHQ5_569_MONOMER or MetaCyc_GHQ5_3457_MONOMER or MetaCyc_GHQ5_3458_MONOMER or MetaCyc_GHQ5_4808_MONOMER or MetaCyc_GHQ5_5920_MONOMER or MetaCyc_GHQ5_4517_MONOMER

517. MNXR64020_i, EC 2.3.1.41
   a cis-delta11-3-oxo-C30:1-[acp] + CO(2) + holo-[acyl-carrier protein] ⇌ a cis-delta9-C28:1-[acp] + a malonyl-[acp]  (intracellular)
   Genes: MetaCyc_GHQ5_4517_MONOMER

518. MNXR64045_i, EC 2.3.1.41
   a cis-delta5-C24:1-[acp] + a malonyl-[acp] ⇌ a cis-delta7-3-oxo-C26:1-[acp] + CO(2) + holo-[acyl-carrier protein]  (intracellular)
   Genes: MetaCyc_GHQ5_4517_MONOMER

519. MNXR64034_i, EC 2.3.1.41
   a cis-delta11-C30:1-[acp] + a malonyl-[acp] ⇌ a cis-delta13-3-oxo-C32:1-[acp] + CO(2) + holo-[acyl-carrier protein]  (intracellular)
   Genes: MetaCyc_GHQ5_4517_MONOMER

520. MNXR64047_i, EC 2.3.1.41
   a cis-delta13-C32:1-[acp] + a malonyl-[acp] ⇌ a cis-delta15-3-oxo-C34:1-[acp] + CO(2) + holo-[acyl-carrier protein]  (intracellular)
   Genes: MetaCyc_GHQ5_4517_MONOMER

521. MNXR64038_i, EC 2.3.1.41
   a cis-docos-3-enoyl-[acp] + a malonyl-[acp] ⇌ a cis-delta5-3-oxo-C24:1-[acp] + CO(2) + holo-[acyl-carrier protein]  (intracellular)
   Genes: MetaCyc_GHQ5_4517_MONOMER

522. MNXR47463_i, EC 2.3.1.41
   CO(2) + an acetoacetyl-[acp] + holo-[acyl-carrier protein] ⇌ acetyl-[acyl-carrier protein] + a malonyl-[acp]  (intracellular)
   Genes: MetaCyc_GHQ5_6438_MONOMER or MetaCyc_GHQ5_11_MONOMER or MetaCyc_GHQ5_528_MONOMER or MetaCyc_GHQ5_3457_MONOMER or MetaCyc_GHQ5_3458_MONOMER or MetaCyc_GHQ5_5920_MONOMER

523. MNXR19386_i, EC 2.3.1.180
   CoA + CO(2) + an acetoacetyl-[acp] ⇌ acetyl-CoA(4-) + a malonyl-[acp]  (intracellular)
   Genes: MetaCyc_GHQ5_3152_MONOMER or MetaCyc_GHQ5_5646_MONOMER

524. MNXR62388_i, EC 2.3.1.180
   a 3-oxo-glutaryl-[acp] methyl ester + CoA + CO(2) ⇌ a malonyl-[acp] + malonyl-CoA methyl ester  (intracellular)
   Genes: MetaCyc_GHQ5_3152_MONOMER or MetaCyc_GHQ5_5646_MONOMER

525. MNXR20687_i
   acetoacetate + L-3-aminobutanoyl-CoA(3-) ⇌ acetyl-CoA(4-) + (5S)-5-amino-3-oxohexanoic acid zwitterion  (intracellular)

526. MNXR62625_i, EC 2.3.1.9
   CoA + β-ketovaleryl-CoA ⇌ acetyl-CoA(4-) + propanoyl-CoA  (intracellular)
   Genes: MetaCyc_GHQ5_1339_MONOMER

527. MNXR61505_i, EC 2.3.1.176
   CoA + 3alpha,7alpha,12alpha-trihydroxy-24-oxo-5beta-cholestan-26-oyl-CoA(4-) ⇌ choloyl-CoA + propanoyl-CoA  (intracellular)
   Genes: MetaCyc_GHQ5_4979_MONOMER

528. MNXR62672_i, EC 2.3.1.176
   CoA + 3,24-dioxocholest-4-en-26-oyl-CoA ⇌ 3-oxochol-4-en-24-oyl-CoA + propanoyl-CoA  (intracellular)
   Genes: MetaCyc_GHQ5_4979_MONOMER

529. MNXR63834_i, EC 2.3.1.176
   CoA + 3α,7α-dihydroxy-24-oxo-5β-cholestanoyl CoA ⇌ chenodeoxycholoyl-CoA + propanoyl-CoA  (intracellular)
   Genes: MetaCyc_GHQ5_4979_MONOMER

530. MNXR62028_i, EC 2.3.1.9
   CoA + 2-methylacetoacetyl-CoA(4-) ⇌ acetyl-CoA(4-) + propanoyl-CoA  (intracellular)
   Genes: MetaCyc_GHQ5_1339_MONOMER

531. MNXR61851_i, EC 2.3.1.9
   CoA + acetoacetyl-CoA ⇌ 2 acetyl-CoA(4-)  (intracellular)
   Genes: MetaCyc_GHQ5_1339_MONOMER

532. MNXR63950_i, EC 2.3.1.16, 2.3.1.n11
   CoA + 3-oxo-5,6-dehydrosuberyl-CoA ⇌ acetyl-CoA(4-) + 2,3-dehydroadipyl-CoA  (intracellular)
   Genes: MetaCyc_GHQ5_1102_MONOMER

533. MNXR63951_i, EC 4.2.1.17
   H2O + 2,3-dehydroadipyl-CoA ⇌ 3-hydroxyadipyl-CoA  (intracellular)
   Genes: MetaCyc_GHQ5_110_MONOMER or MetaCyc_GHQ5_430_MONOMER or MetaCyc_GHQ5_1886_MONOMER or MetaCyc_GHQ5_4487_MONOMER or MetaCyc_GHQ5_4542_MONOMER or MetaCyc_GHQ5_4722_MONOMER or MetaCyc_GHQ5_5116_MONOMER or MetaCyc_GHQ5_6056_MONOMER or MetaCyc_GHQ5_6100_MONOMER or MetaCyc_GHQ5_3485_MONOMER

534. MNXR55229_i
   3 H(+) + acetyl-CoA(4-) + 3-hydroxyadipyl-CoA ⇌ CoA + 2-[(1R,6S)-1,6-dihydroxycyclohexa-2,4-dien-1-yl]acetyl-coA + 2 H2O  (intracellular)
   Genes: MetaCyc_GHQ5_110_MONOMER or MetaCyc_GHQ5_430_MONOMER or MetaCyc_GHQ5_1886_MONOMER or MetaCyc_GHQ5_4487_MONOMER or MetaCyc_GHQ5_4542_MONOMER or MetaCyc_GHQ5_4722_MONOMER or MetaCyc_GHQ5_5116_MONOMER or MetaCyc_GHQ5_6056_MONOMER or MetaCyc_GHQ5_6100_MONOMER

535. MNXR62627_i, EC 2.3.1.16
   CoA + 3-oxohexanoyl-CoA ⇌ acetyl-CoA(4-) + butanoyl-CoA  (intracellular)
   Genes: MetaCyc_GHQ5_6065_MONOMER

536. MNXR22325_i, EC 2.3.1.16
   CoA + 3,22-dioxochol-4-en-24-oyl-CoA ⇌ acetyl-CoA(4-) + 3-oxo-23,24-bisnorchol-4-en-22-oyl-CoA  (intracellular)
   Genes: MetaCyc_GHQ5_1102_MONOMER or MetaCyc_GHQ5_6065_MONOMER

537. MNXR61995_i, EC 2.3.1.16
   CoA + 3-oxo-fatty acyl-CoA(4-) ⇌ acetyl-CoA(4-) + a 2,3,4-saturated fatty acyl CoA  (intracellular)
   Genes: MetaCyc_GHQ5_1102_MONOMER or MetaCyc_GHQ5_6065_MONOMER

538. MNXR63113_i, EC 2.3.1.16
   CoA + 3-oxodecanoyl-CoA ⇌ acetyl-CoA(4-) + octanoyl-CoA(4-)  (intracellular)
   Genes: MetaCyc_GHQ5_1102_MONOMER

539. MNXR21332_i, EC 2.3.1.16
   CoA + 4-hydroxybenzoyl-acetyl-CoA ⇌ acetyl-CoA(4-) + 4-hydroxybenzoyl-CoA(4-)  (intracellular)
   Genes: MetaCyc_GHQ5_1102_MONOMER or MetaCyc_GHQ5_6065_MONOMER

540. MNXR22346_i, EC 3.1.2.-
   H2O + 3-[(3aS,4S,5R,7aS)-5-hydroxy-7a-methyl-1-oxo-octahydro-1H-inden-4-yl]-3-oxopropanoyl-CoA ⇌ H(+) + 3-[(3aS,4S,5R,7aS)-5-hydroxy-7a-methyl-1-oxo-octahydro-1H-indene-4-carboxylate + acetyl-CoA(4-)  (intracellular)

541. MNXR62395_i, EC 2.3.1.194
   H(+) + acetyl-CoA(4-) + malonyl-CoA ⇌ CoA + CO(2) + acetoacetyl-CoA  (intracellular)
   Genes: MetaCyc_GHQ5_2455_MONOMER

542. MNXR61623_i, EC 2.8.3.9
   acetoacetate + butanoyl-CoA ⇌ butyrate + acetoacetyl-CoA  (intracellular)

543. MNXR61848_i, EC 6.2.1.16
   diphosphate(3-) + AMP + acetoacetyl-CoA ⇌ CoA + acetoacetate + ATP  (intracellular)
   Genes: MetaCyc_GHQ5_2455_MONOMER

544. MNXR63284_i, EC 1.1.1.36
   H(+) + NADPH + acetoacetyl-CoA ⇌ (R)-3-hydroxybutanoyl-CoA(4-) + NADP(+)  (intracellular)

545. MNXR62624_i, EC 1.1.1.36
   H(+) + β-ketovaleryl-CoA + NADPH ⇌ (R)-3-hydroxyvaleryl-CoA + NADP(+)  (intracellular)
   Genes: MetaCyc_GHQ5_1338_MONOMER

546. MNXR62894_i, EC 1.1.1.36
   H(+) + 3-oxo-fatty acyl-CoA(4-) + NADPH ⇌ NADP(+) + a (3R)-3-hydroxyacyl-CoA  (intracellular)
   Genes: MetaCyc_GHQ5_1338_MONOMER

547. MNXR22911_i, EC 4.2.1.119
   H2O + a trans-2-enoyl-CoA ⇌ a (3R)-3-hydroxyacyl-CoA  (intracellular)
   Genes: MetaCyc_GHQ5_110_MONOMER or MetaCyc_GHQ5_430_MONOMER or MetaCyc_GHQ5_1886_MONOMER or MetaCyc_GHQ5_4487_MONOMER or MetaCyc_GHQ5_4542_MONOMER or MetaCyc_GHQ5_4722_MONOMER or MetaCyc_GHQ5_5116_MONOMER or MetaCyc_GHQ5_6056_MONOMER or MetaCyc_GHQ5_6100_MONOMER

548. MNXR22956_i, EC 4.2.1.17
   a cis-2-enoyl-CoA + H2O ⇌ a (3R)-3-hydroxyacyl-CoA  (intracellular)
   Genes: MetaCyc_GHQ5_110_MONOMER or MetaCyc_GHQ5_430_MONOMER or MetaCyc_GHQ5_1886_MONOMER or MetaCyc_GHQ5_4487_MONOMER or MetaCyc_GHQ5_4542_MONOMER or MetaCyc_GHQ5_4722_MONOMER or MetaCyc_GHQ5_5116_MONOMER or MetaCyc_GHQ5_6056_MONOMER or MetaCyc_GHQ5_6100_MONOMER or MetaCyc_GHQ5_3485_MONOMER

549. MNXR1262_i
   H(+) + cobalt-precorrin-6A + NADPH ⇌ cobalt-precorrin-6B + NADP(+)  (intracellular)

550. MNXR17541_i, EC 2.1.1.-
   H(+) + S-adenosyl-L-homocysteine + cobalt-precorrin-7 ⇌ S-adenosyl-L-methionine + cobalt-precorrin-6B  (intracellular)
   Genes: MetaCyc_GHQ5_3311_MONOMER

551. MNXR62128_i, EC 2.3.1.184
   H(+) + 5'-S-methyl-5'-thioadenosine + N-(3-oxododecanoyl)homoserine lactone + holo-[acyl-carrier protein] ⇌ S-adenosyl-L-methionine + a 3-oxo-dodecanoyl-[acp]  (intracellular)

552. MNXR62127_i, EC 2.3.1.184
   H(+) + 5'-S-methyl-5'-thioadenosine + N-(3-oxohexanoyl)homoserine lactone + holo-[acyl-carrier protein] ⇌ S-adenosyl-L-methionine + a 3-oxo-hexanoyl-[acp]  (intracellular)

553. MNXR62130_i, EC 2.3.1.184
   H(+) + 5'-S-methyl-5'-thioadenosine + VAI-2 + holo-[acyl-carrier protein] ⇌ S-adenosyl-L-methionine + an octanoyl-[acp]  (intracellular)

554. MNXR62757_i, EC 2.3.1.181
   holo-[acyl-carrier protein] + a [glycine-cleavage complex H protein] N6-octanoyl-L-lysine ⇌ an octanoyl-[acp] + glycine cleavage system lipoyl carrier  (intracellular)
   Genes: MetaCyc_GHQ5_3344_MONOMER

555. MNXR9219_i, EC 2.1.1.196
   2 H(+) + S-adenosyl-L-methionine + cobalt-precorrin-7 ⇌ CO(2) + S-adenosyl-L-homocysteine + cobalt-precorrin-8x  (intracellular)
   Genes: MetaCyc_GHQ5_3311_MONOMER

556. MNXR37818_i
   cobalt-precorrin-8x ⇌ cobyrinate  (intracellular)
   Genes: MetaCyc_GHQ5_3315_MONOMER

557. MNXR9218_i, EC 2.1.1.195
   2 H(+) + S-adenosyl-L-homocysteine + cobalt-precorrin-6A ⇌ S-adenosyl-L-methionine + cobalt-precorrin-5B  (intracellular)

558. MNXR9226_i, EC 3.7.1.12
   H2O + cobalt-precorrin-5A ⇌ H(+) + cobalt-precorrin-5B + acetaldehyde  (intracellular)

559. MNXR1047_i, EC 1.11.1.6
   2 H2O + acetaldehyde ⇌ hydrogen peroxide + ethanol  (intracellular)
   Genes: MetaCyc_GHQ5_2336_MONOMER or MetaCyc_GHQ5_5527_MONOMER or MetaCyc_GHQ5_6167_MONOMER or MetaCyc_GHQ5_6253_MONOMER

560. MNXR23435_i, EC 3.1.3.1
   ethanol + phosphate ⇌ ethyl phosphate(2-) + H2O  (intracellular)
   Genes: MetaCyc_GHQ5_1150_MONOMER

561. MNXR37815_i, EC 2.1.1.151
   H(+) + S-adenosyl-L-homocysteine + cobalt-precorrin-3 ⇌ S-adenosyl-L-methionine + cobalt-precorrin-2  (intracellular)
   Genes: MetaCyc_GHQ5_3314_MONOMER

562. MNXR63613_i, EC 4.99.1.3
   4 H(+) + cobalt-precorrin-2 ⇌ precorrin-2(7-) + Co(2+)  (intracellular)

563. S-adenosyl-L-methionine:(E)-prop-1-ene-1,2,3-tricarboxylate 2'-O-methyltransferase, EC 2.1.1.144
   trans-aconitate(3-) + S-adenosyl-L-methionine ⇌ S-adenosyl-L-homocysteine + (2E)-3-(methoxycarbonyl)pent-2-enedioate(2-)  (intracellular)
   Genes: MetaCyc_GHQ5_3151_MONOMER
   KEGG R05763